2702.93 (emmamglass/bacterialvaginosis_interactions): Tryptophan metabolism
Organism: Gardnerella vaginalis
4 reactions and 3 genes.
The model file names no subsystems; reactions are grouped by the subsystem or pathway that their identifiers have in BiGG, VMH, KEGG or MetaCyc, so a group may be only a fragment of its pathway.
Identifiers like axo:NH44784_059091 are KEGG genes, often of other species, which seem to stand in for this genome's matching genes.

- N-Formylkynurenine + H2O <-> L-Kynurenine + Formate + H+ in the cytosol. Arylformamidase (EC 3.5.1.9), encoded by axo:NH44784_059091.
- 5-Hydroxy-N-formylkynurenine + H2O <-> 5-Hydroxykynurenine + Formate + H+ in the cytosol. Aryl-formylamine amidohydrolase (EC 3.5.1.9), encoded by axo:NH44784_059091.
- Formylanthranilate + H2O <-> Anthranilate + Formate + H+ in the cytosol. N-Formylanthranilate amidohydrolase (EC 3.5.1.9), encoded by axo:NH44784_059091.
- Indole-3-acetamide + H2O -> Indoleacetate + NH3 in the cytosol. Indole Acetamide Hydrolase (EC 3.5.1.4), encoded by vei:Veis_0353 or lagg:B0E33_10030.